One subsystem of 2702.525 (emmamglass/bacterialvaginosis_interactions), a genome-scale metabolic model of Gardnerella vaginalis: 3 reactions and 2 genes.
The model file names no subsystems; reactions are grouped by the subsystem or pathway that their identifiers have in BiGG, VMH, KEGG or MetaCyc, so a group may be only a fragment of its pathway.
The model names genes by KEGG entries, such as gvh:HMPREF9231_0975. These are probably homologs, not this organism's own genes.

1. Acetyl-Coa:Phosphate Acetyltransferase, EC 2.3.1.8
   Phosphate + Acetyl-CoA <-> Acetylphosphate + CoA  (cytosol)
   Genes: gvh:HMPREF9231_0975

2. Acetate Kinase (Ec:2.7.2.1), EC 2.7.2.15
   ATP + Acetate <-> ADP + Acetylphosphate  (cytosol)
   Genes: gvh:HMPREF9231_0976

3. Cysteamine:oxygen oxidoreductase, EC 1.13.11.19
   Cysteamine + O2 <-> Hypotaurine + H+  (cytosol)

Subsystem: Taurine and hypotaurine metabolism